Transport in Dehalococcoides mccartyi CG5
Subsystem of KBase model GCF_000830885.1, a genome-scale metabolic model of Dehalococcoides mccartyi CG5. It holds 39 reactions and 20 genes.
The model file names no subsystems; reactions are grouped by the subsystem or pathway that their identifiers have in BiGG, VMH, KEGG or MetaCyc, so a group may be only a fragment of its pathway.

- H2O [cytosol] + ATP [cytosol] + Pb [cytosol] -> ADP [cytosol] + Phosphate [cytosol] + H+ [cytosol] + Pb [extracellular space]. Lead (Pb+2) ABC transporter, encoded by X794_RS04015 and X794_RS03355.
- H2O [cytosol] + ATP [cytosol] + L-alanylglycine [extracellular space] -> ADP [cytosol] + Phosphate [cytosol] + H+ [cytosol] + L-alanylglycine [cytosol]. oligopeptide-transporting ATPase (EC 3.6.3.23, 3.A.1.5.-), encoded by X794_RS04510 or X794_RS04520 or X794_RS04515 or (X794_RS04530 and X794_RS02200).
- H2O [cytosol] + ATP [cytosol] + ala-L-Thr-L [extracellular space] -> ADP [cytosol] + Phosphate [cytosol] + H+ [cytosol] + ala-L-Thr-L [cytosol]. Dipeptide transport via ABC system (ala-thr) (EC 3.A.1.5.-), encoded by X794_RS04510 or X794_RS04520 or X794_RS04515 or (X794_RS04530 and X794_RS02200).
- PPi [cytosol] + H+ [cytosol] -> PPi [extracellular space] + H+ [extracellular space]. phosphate ABC transporter permease protein, encoded by X794_RS00160.
- H2O [cytosol] + ATP [cytosol] + ala-L-glu-L [extracellular space] -> ADP [cytosol] + Phosphate [cytosol] + H+ [cytosol] + ala-L-glu-L [cytosol]. Dipeptide transport via ABC system (ala-glu) (EC 3.A.1.5.-), encoded by X794_RS04510 or X794_RS04520 or X794_RS04515 or (X794_RS04530 and X794_RS02200).
- H2O [cytosol] + ATP [cytosol] + Cys-Gly [extracellular space] -> ADP [cytosol] + Phosphate [cytosol] + H+ [cytosol] + Cys-Gly [cytosol]. oligopeptide-transporting ATPase (EC 3.6.3.23, 3.A.1.5.-), encoded by X794_RS04510 or X794_RS04520 or X794_RS04515 or (X794_RS04530 and X794_RS02200).
- NH3 [extracellular space] <-> NH3 [cytosol]. Ammonia transport via diffusion, encoded by X794_RS04585.
- H2O [cytosol] + ATP [cytosol] + Gly-Met [extracellular space] -> ADP [cytosol] + Phosphate [cytosol] + H+ [cytosol] + Gly-Met [cytosol]. oligopeptide-transporting ATPase (EC 3.6.3.23, 3.A.1.5.-), encoded by X794_RS04510 or X794_RS04520 or X794_RS04515 or (X794_RS04530 and X794_RS02200).
- H2O [cytosol] + ATP [cytosol] + ala-L-asp-L [extracellular space] -> ADP [cytosol] + Phosphate [cytosol] + H+ [cytosol] + ala-L-asp-L [cytosol]. oligopeptide-transporting ATPase (EC 3.6.3.23, 3.A.1.5.-), encoded by X794_RS04510 or X794_RS04520 or X794_RS04515 or (X794_RS04530 and X794_RS02200).
- H2O [cytosol] + ATP [cytosol] + Gly-Phe [extracellular space] -> ADP [cytosol] + Phosphate [cytosol] + H+ [cytosol] + Gly-Phe [cytosol]. Gly-Phe ABC transporters (EC 3.A.1.5.-), encoded by X794_RS04510 or X794_RS04520 or X794_RS04515 or (X794_RS04530 and X794_RS02200).
- H2O [cytosol] + ATP [cytosol] + Gly-Cys [extracellular space] -> ADP [cytosol] + Phosphate [cytosol] + H+ [cytosol] + Gly-Cys [cytosol]. Gly-Cys ABC transporters (EC 3.A.1.5.-), encoded by X794_RS04510 or X794_RS04520 or X794_RS04515 or (X794_RS04530 and X794_RS02200).
- H2O [cytosol] + ATP [cytosol] + Gly-Gln [extracellular space] -> ADP [cytosol] + Phosphate [cytosol] + H+ [cytosol] + Gly-Gln [cytosol]. oligopeptide-transporting ATPase (EC 3.6.3.23, 3.A.1.5.-), encoded by X794_RS04510 or X794_RS04520 or X794_RS04515 or (X794_RS04530 and X794_RS02200).
- H2O [cytosol] + ATP [cytosol] + Vitamin B12r [extracellular space] -> ADP [cytosol] + Phosphate [cytosol] + H+ [cytosol] + Vitamin B12r [cytosol]. ATP phosphohydrolase (vitamin B12-importing) (EC 3.6.3.33), encoded by X794_RS02565 and X794_RS02570 and X794_RS01020 and X794_RS02575.
- Arsenate [cytosol] -> Arsenate [extracellular space]. Arsenate transporter, encoded by X794_RS03795.
- Phosphate [cytosol] + H+ [cytosol] -> Phosphate [extracellular space] + H+ [extracellular space]. Inorganic phosphate transporter (EC 2.A.20.-.-), encoded by X794_RS00160.
- Zn2+ [cytosol] + H+ [extracellular space] + K+ [extracellular space] <-> Zn2+ [extracellular space] + H+ [cytosol] + K+ [cytosol]. ZN2t4, encoded by X794_RS00150.
- H2O [cytosol] + ATP [cytosol] + Gly-Tyr [extracellular space] -> ADP [cytosol] + Phosphate [cytosol] + H+ [cytosol] + Gly-Tyr [cytosol]. Gly-Try ABC transporters (EC 3.A.1.5.-), encoded by X794_RS04510 or X794_RS04520 or X794_RS04515 or (X794_RS04530 and X794_RS02200).
- H+ [cytosol] + Na+ [extracellular space] <-> H+ [extracellular space] + Na+ [cytosol]. Proton sodium antiport, encoded by X794_RS07165 or X794_RS02750 or X794_RS02750.
- Co2+ [cytosol] <-> Co2+ [extracellular space]. cobalt transport in/out via permease (no H+), encoded by X794_RS02245 and X794_RS01485.
- H2O [cytosol] + ATP [cytosol] + Ala-Leu [extracellular space] -> ADP [cytosol] + Phosphate [cytosol] + H+ [cytosol] + Ala-Leu [cytosol]. oligopeptide-transporting ATPase (EC 3.6.3.23, 3.A.1.5.-), encoded by X794_RS04510 or X794_RS04520 or X794_RS04515 or (X794_RS04530 and X794_RS02200).
- H+ [extracellular space] + K+ [extracellular space] + Cd2+ [cytosol] <-> H+ [cytosol] + K+ [cytosol] + Cd2+ [extracellular space]. cadminum transport out via antiport, encoded by X794_RS00150.
- H2O [cytosol] + ATP [cytosol] + gly-asp-L [extracellular space] -> ADP [cytosol] + Phosphate [cytosol] + H+ [cytosol] + gly-asp-L [cytosol]. oligopeptide-transporting ATPase (EC 3.6.3.23), encoded by X794_RS04510 or X794_RS04520 or X794_RS04515 or (X794_RS04530 and X794_RS02200).
- H2O [cytosol] + ATP [cytosol] + gly-pro-L [extracellular space] -> ADP [cytosol] + Phosphate [cytosol] + H+ [cytosol] + gly-pro-L [cytosol]. Dipeptide transport via ABC system (gly-pro-L) (EC 3.A.1.5.-), encoded by X794_RS04510 or X794_RS04520 or X794_RS04515 or (X794_RS04530 and X794_RS02200).
- H2O [cytosol] + ATP [cytosol] + Gly-Leu [extracellular space] -> ADP [cytosol] + Phosphate [cytosol] + H+ [cytosol] + Gly-Leu [cytosol]. Gly-Leu ABC transporters (EC 3.A.1.5.-), encoded by X794_RS04510 or X794_RS04520 or X794_RS04515 or (X794_RS04530 and X794_RS02200).
- H2O [cytosol] + ATP [cytosol] + BIOT [extracellular space] -> ADP [cytosol] + Phosphate [cytosol] + H+ [cytosol] + BIOT [cytosol]. Biotin ABC transporter, encoded by X794_RS04770.
- O2 [extracellular space] <-> O2 [cytosol]. O2 transport via diffusion, no gene assigned.
- H2O [cytosol] + ATP [cytosol] + Vitamin B12 [extracellular space] -> ADP [cytosol] + Phosphate [cytosol] + H+ [cytosol] + Vitamin B12 [cytosol]. Vitamin ABC transport, encoded by X794_RS02565 and X794_RS02570 and X794_RS01020 and X794_RS02575.
- H2O [cytosol] + ATP [cytosol] + gly-glu-L [extracellular space] -> ADP [cytosol] + Phosphate [cytosol] + H+ [cytosol] + gly-glu-L [cytosol]. Dipeptide transport via ABC system (gly-glu), encoded by X794_RS04510 or X794_RS04520 or X794_RS04515 or (X794_RS04530 and X794_RS02200).
- H2O [cytosol] + ATP [cytosol] + Ala-Gln [extracellular space] -> ADP [cytosol] + Phosphate [cytosol] + H+ [cytosol] + Ala-Gln [cytosol]. oligopeptide-transporting ATPase (EC 3.6.3.23, 3.A.1.5.-), encoded by X794_RS04510 or X794_RS04520 or X794_RS04515 or (X794_RS04530 and X794_RS02200).
- H2O [cytosol] + ATP [cytosol] + met-L-ala-L [extracellular space] -> ADP [cytosol] + Phosphate [cytosol] + H+ [cytosol] + met-L-ala-L [cytosol]. Dipeptide transport via ABC system (met-ala) (EC 3.A.1.5.-), encoded by X794_RS04510 or X794_RS04520 or X794_RS04515 or (X794_RS04530 and X794_RS02200).
- H2O [cytosol] + ATP [cytosol] + gly-asn-L [extracellular space] -> ADP [cytosol] + Phosphate [cytosol] + H+ [cytosol] + gly-asn-L [cytosol]. Dipeptide transport via ABC system (gly-asn) (EC 3.A.1.5.-), encoded by X794_RS04510 or X794_RS04520 or X794_RS04515 or (X794_RS04530 and X794_RS02200).
- H2O [cytosol] + ATP [cytosol] + Ala-His [extracellular space] -> ADP [cytosol] + Phosphate [cytosol] + H+ [cytosol] + Ala-His [cytosol]. oligopeptide-transporting ATPase (EC 3.6.3.23, 3.A.1.5.-), encoded by X794_RS04510 or X794_RS04520 or X794_RS04515 or (X794_RS04530 and X794_RS02200).
- CO2 [extracellular space] <-> CO2 [cytosol]. CO2 transporter via diffusion, no gene assigned.
- Sulfate [extracellular space] + H+ [extracellular space] -> Sulfate [cytosol] + H+ [cytosol]. sulfate transport in via proton symport (EC 2.A.53.-.-), no gene assigned.
- Cl- [extracellular space] -> Cl- [cytosol]. chlorideion transport out via diffusion, no gene assigned.
- H2O [cytosol] + ATP [cytosol] + Cu2+ [extracellular space] -> ADP [cytosol] + Phosphate [cytosol] + Cu2+ [cytosol] + H+ [cytosol]. Copper transport via ABC system, encoded by X794_RS04015 and X794_RS03355.
- H2O [cytosol] + ATP [cytosol] + Cu2+ [cytosol] -> ADP [cytosol] + Phosphate [cytosol] + Cu2+ [extracellular space] + H+ [cytosol]. Copper-transporting ATPase (EC 3.6.3.-, 3.6.3.4, 3.A.3.-.-), encoded by X794_RS04015 and X794_RS03355.
- H2O [cytosol] + ATP [cytosol] + Mg [extracellular space] -> ADP [cytosol] + Phosphate [cytosol] + H+ [cytosol] + Mg [cytosol]. Mg2+-importing ATPase (EC 3.6.3.2, 7.2.2.m), no gene assigned.
- Mg [cytosol] <-> Mg [extracellular space]. magnesium transport in/out via permease (no H+) (EC 1.A.35.-.-), encoded by X794_RS02245 and X794_RS01485.